RA11 (SystemsBioinformatics/pub-data): L-histidine degradation II
Organism: Pseudomonas putida KT2440
5 reactions and 5 genes.

1. histidase, EC 4.3.1.3
   L-histidine → ammonium + urocanate  (system)
   Genes: PP_5032

2. urocanase, EC 4.2.1.49
   urocanate + H2O → 4-imidazolone-5-propanoate  (system)
   Genes: PP_5033

3. imidazolonepropionase;imidazolone-5-propionate hydrolase;imidazole propionase, EC 3.5.2.7
   4-imidazolone-5-propanoate + H2O → N-formimino-L-glutamate  (system)
   Genes: PP_5030
   Evidence: PMID 16990261

4. formiminoglutamate deiminase, EC 3.5.3.13
   N-formimino-L-glutamate + H2O → ammonium + N-formyl-L-glutamate  (system)
   Genes: PP_5036

5. N-formylglutamate amidohydrolase, EC 3.5.1.68
   N-formyl-L-glutamate + H2O → formate + L-glutamate  (system)
   Genes: PP_5029